Water-water cycle in an organism or community that the file does not name (part 26 of 35)
Subsystem of Model Exported from COBRA Toolbox (emilpaulitz/PCM), a genome-scale metabolic model of an organism or community that the file does not name. It holds 859 reactions and 61 genes.

reaction | equation | compartment | EC | gene rule | PMID
photosystem II | 2 H2O, water [chloroplast] + 4 H+, proton [chloroplast] + 4 Photon [chloroplast] + 2 Plastoquinone-9 [chloroplast] + 0.00585607 prot_G00178 [chloroplast] + 0.00847227 prot_G00239 [chloroplast] + 0.0043989 prot_G00309 [chloroplast] + 0.00851752 prot_G00338 [chloroplast] + 0.00354605 prot_G00453 [chloroplast] + 0.00411388 prot_G00557 [chloroplast] + 0.0105954 prot_G00719 [chloroplast] + 0.00334461 prot_G00950 [chloroplast] + 0.00747528 prot_G00967 [chloroplast] + 0.0033811 prot_G01628 [chloroplast] + 0.0118793 prot_G01639 [chloroplast] + 0.0170967 prot_G01652 [chloroplast] + 0.0254697 prot_G01688 [chloroplast] + 0.0144323 prot_P56761 [chloroplast] + 0.00342562 prot_P56779 [chloroplast] + 0.00150243 prot_P56781 [chloroplast] + 0.0025454 prot_P56782 [chloroplast] + 0.00239724 prot_P56790 [chloroplast] + 0.00163125 prot_P60129 [chloroplast] + 0.00139477 prot_P61839 [chloroplast] + 0.00161446 prot_P62095 [chloroplast] + 0.00152104 prot_P62100 [chloroplast] + 0.00138054 prot_P62109 [chloroplast] + 0.00172321 prot_P62113 [chloroplast] → O2, oxygen [chloroplast] + 4 H+, proton [thylakoidLumen] + 2 Plastoquinol-9 [chloroplast] | several | 1.10.3.9 | ATZin9_CG10200 and ATZin9_CG10870 and ATZin9_CG10930 and ATZin9_CG11200 and AtCg00070 and AtCg00080 and AtCg00220 and AtCg00270 and AtCg00300 and AtCg00550 and AtCg00560 and AtCg00570 and AtCg00580 and AtCg00690 and AtCg00700 and ATZin9_1G15510 and ATZin9_1G42340 and ATZin9_1G59980 and ATZin9_1G70640 and ATZin9_2G15290 and ATZin9_2G30920 and ATZin9_3G30300 and ATZin9_3G46220 and ATZin9_4G14790 | -
photosystem II | 2 H2O, water [chloroplast] + 4 H+, proton [chloroplast] + 4 Photon [chloroplast] + 2 Plastoquinone-9 [chloroplast] + 0.00585607 prot_G00178 [chloroplast] + 0.00847227 prot_G00239 [chloroplast] + 0.0043989 prot_G00309 [chloroplast] + 0.00851752 prot_G00338 [chloroplast] + 0.00354605 prot_G00453 [chloroplast] + 0.00411388 prot_G00557 [chloroplast] + 0.00334461 prot_G00950 [chloroplast] + 0.00721216 prot_G01160 [chloroplast] + 0.0106338 prot_G01351 [chloroplast] + 0.0230915 prot_G01582 [chloroplast] + 0.0118793 prot_G01639 [chloroplast] + 0.0033811 prot_G01668 [chloroplast] + 0.0170967 prot_G01684 [chloroplast] + 0.0144323 prot_P56761 [chloroplast] + 0.00342562 prot_P56779 [chloroplast] + 0.00150243 prot_P56781 [chloroplast] + 0.0025454 prot_P56782 [chloroplast] + 0.00239724 prot_P56790 [chloroplast] + 0.00163125 prot_P60129 [chloroplast] + 0.00139477 prot_P61839 [chloroplast] + 0.00161446 prot_P62095 [chloroplast] + 0.00152104 prot_P62100 [chloroplast] + 0.00138054 prot_P62109 [chloroplast] + 0.00172321 prot_P62113 [chloroplast] → O2, oxygen [chloroplast] + 4 H+, proton [thylakoidLumen] + 2 Plastoquinol-9 [chloroplast] | several | 1.10.3.9 | ATZin9_CG10330 and ATZin9_CG10440 and ATZin9_CG10790 and ATZin9_CG11200 and AtCg00070 and AtCg00080 and AtCg00220 and AtCg00270 and AtCg00300 and AtCg00550 and AtCg00560 and AtCg00570 and AtCg00580 and AtCg00690 and AtCg00700 and ATZin9_1G15510 and ATZin9_1G42340 and ATZin9_1G59980 and ATZin9_1G70640 and ATZin9_2G15290 and ATZin9_2G30920 and ATZin9_3G30300 and ATZin9_4G28790 and ATZin9_5G64690 | -
photosystem II | 2 H2O, water [chloroplast] + 4 H+, proton [chloroplast] + 4 Photon [chloroplast] + 2 Plastoquinone-9 [chloroplast] + 0.00585607 prot_G00178 [chloroplast] + 0.00847227 prot_G00239 [chloroplast] + 0.0043989 prot_G00309 [chloroplast] + 0.00851752 prot_G00338 [chloroplast] + 0.00354605 prot_G00453 [chloroplast] + 0.00411388 prot_G00557 [chloroplast] + 0.0105954 prot_G00719 [chloroplast] + 0.00334461 prot_G00950 [chloroplast] + 0.00747528 prot_G00967 [chloroplast] + 0.0118793 prot_G01639 [chloroplast] + 0.0170967 prot_G01663 [chloroplast] + 0.0033811 prot_G01681 [chloroplast] + 0.0254697 prot_G01688 [chloroplast] + 0.0144323 prot_P56761 [chloroplast] + 0.00342562 prot_P56779 [chloroplast] + 0.00150243 prot_P56781 [chloroplast] + 0.0025454 prot_P56782 [chloroplast] + 0.00239724 prot_P56790 [chloroplast] + 0.00163125 prot_P60129 [chloroplast] + 0.00139477 prot_P61839 [chloroplast] + 0.00161446 prot_P62095 [chloroplast] + 0.00152104 prot_P62100 [chloroplast] + 0.00138054 prot_P62109 [chloroplast] + 0.00172321 prot_P62113 [chloroplast] → O2, oxygen [chloroplast] + 4 H+, proton [thylakoidLumen] + 2 Plastoquinol-9 [chloroplast] | several | 1.10.3.9 | ATZin9_CG10200 and ATZin9_CG10860 and ATZin9_CG10940 and ATZin9_CG11200 and AtCg00070 and AtCg00080 and AtCg00220 and AtCg00270 and AtCg00300 and AtCg00550 and AtCg00560 and AtCg00570 and AtCg00580 and AtCg00690 and AtCg00700 and ATZin9_1G15510 and ATZin9_1G42340 and ATZin9_1G59980 and ATZin9_1G70640 and ATZin9_2G15290 and ATZin9_2G30920 and ATZin9_3G30300 and ATZin9_3G46220 and ATZin9_4G14790 | -
photosystem II | 2 H2O, water [chloroplast] + 4 H+, proton [chloroplast] + 4 Photon [chloroplast] + 2 Plastoquinone-9 [chloroplast] + 0.00585607 prot_G00178 [chloroplast] + 0.00847227 prot_G00239 [chloroplast] + 0.0043989 prot_G00309 [chloroplast] + 0.00851752 prot_G00338 [chloroplast] + 0.00354605 prot_G00453 [chloroplast] + 0.00411388 prot_G00557 [chloroplast] + 0.0105954 prot_G00719 [chloroplast] + 0.00334461 prot_G00950 [chloroplast] + 0.00747528 prot_G00967 [chloroplast] + 0.0230915 prot_G01582 [chloroplast] + 0.0033811 prot_G01624 [chloroplast] + 0.0118793 prot_G01629 [chloroplast] + 0.0170967 prot_G01684 [chloroplast] + 0.0144323 prot_P56761 [chloroplast] + 0.00342562 prot_P56779 [chloroplast] + 0.00150243 prot_P56781 [chloroplast] + 0.0025454 prot_P56782 [chloroplast] + 0.00239724 prot_P56790 [chloroplast] + 0.00163125 prot_P60129 [chloroplast] + 0.00139477 prot_P61839 [chloroplast] + 0.00161446 prot_P62095 [chloroplast] + 0.00152104 prot_P62100 [chloroplast] + 0.00138054 prot_P62109 [chloroplast] + 0.00172321 prot_P62113 [chloroplast] → O2, oxygen [chloroplast] + 4 H+, proton [thylakoidLumen] + 2 Plastoquinol-9 [chloroplast] | several | 1.10.3.9 | ATZin9_CG10440 and ATZin9_CG10790 and ATZin9_CG10800 and ATZin9_CG11140 and AtCg00070 and AtCg00080 and AtCg00220 and AtCg00270 and AtCg00300 and AtCg00550 and AtCg00560 and AtCg00570 and AtCg00580 and AtCg00690 and AtCg00700 and ATZin9_1G15510 and ATZin9_1G42340 and ATZin9_1G59980 and ATZin9_1G70640 and ATZin9_2G15290 and ATZin9_2G30920 and ATZin9_3G30300 and ATZin9_3G46220 and ATZin9_4G14790 | -
photosystem II | 2 H2O, water [chloroplast] + 4 H+, proton [chloroplast] + 4 Photon [chloroplast] + 2 Plastoquinone-9 [chloroplast] + 0.00585607 prot_G00178 [chloroplast] + 0.00847227 prot_G00239 [chloroplast] + 0.0043989 prot_G00309 [chloroplast] + 0.00851752 prot_G00338 [chloroplast] + 0.00354605 prot_G00453 [chloroplast] + 0.00411388 prot_G00557 [chloroplast] + 0.0105954 prot_G00719 [chloroplast] + 0.00334461 prot_G00950 [chloroplast] + 0.00747528 prot_G00967 [chloroplast] + 0.0033811 prot_G01628 [chloroplast] + 0.0118793 prot_G01629 [chloroplast] + 0.0170967 prot_G01652 [chloroplast] + 0.0254697 prot_G01688 [chloroplast] + 0.0144323 prot_P56761 [chloroplast] + 0.00342562 prot_P56779 [chloroplast] + 0.00150243 prot_P56781 [chloroplast] + 0.0025454 prot_P56782 [chloroplast] + 0.00239724 prot_P56790 [chloroplast] + 0.00163125 prot_P60129 [chloroplast] + 0.00139477 prot_P61839 [chloroplast] + 0.00161446 prot_P62095 [chloroplast] + 0.00152104 prot_P62100 [chloroplast] + 0.00138054 prot_P62109 [chloroplast] + 0.00172321 prot_P62113 [chloroplast] → O2, oxygen [chloroplast] + 4 H+, proton [thylakoidLumen] + 2 Plastoquinol-9 [chloroplast] | several | 1.10.3.9 | ATZin9_CG10200 and ATZin9_CG10870 and ATZin9_CG10930 and ATZin9_CG11140 and AtCg00070 and AtCg00080 and AtCg00220 and AtCg00270 and AtCg00300 and AtCg00550 and AtCg00560 and AtCg00570 and AtCg00580 and AtCg00690 and AtCg00700 and ATZin9_1G15510 and ATZin9_1G42340 and ATZin9_1G59980 and ATZin9_1G70640 and ATZin9_2G15290 and ATZin9_2G30920 and ATZin9_3G30300 and ATZin9_3G46220 and ATZin9_4G14790 | -
photosystem II | 2 H2O, water [chloroplast] + 4 H+, proton [chloroplast] + 4 Photon [chloroplast] + 2 Plastoquinone-9 [chloroplast] + 0.00585607 prot_G00178 [chloroplast] + 0.00847227 prot_G00239 [chloroplast] + 0.0043989 prot_G00309 [chloroplast] + 0.00851752 prot_G00338 [chloroplast] + 0.00354605 prot_G00453 [chloroplast] + 0.00411388 prot_G00557 [chloroplast] + 0.0105954 prot_G00719 [chloroplast] + 0.00334461 prot_G00950 [chloroplast] + 0.00747528 prot_G00967 [chloroplast] + 0.0118793 prot_G01629 [chloroplast] + 0.0170967 prot_G01663 [chloroplast] + 0.0033811 prot_G01681 [chloroplast] + 0.0254697 prot_G01688 [chloroplast] + 0.0144323 prot_P56761 [chloroplast] + 0.00342562 prot_P56779 [chloroplast] + 0.00150243 prot_P56781 [chloroplast] + 0.0025454 prot_P56782 [chloroplast] + 0.00239724 prot_P56790 [chloroplast] + 0.00163125 prot_P60129 [chloroplast] + 0.00139477 prot_P61839 [chloroplast] + 0.00161446 prot_P62095 [chloroplast] + 0.00152104 prot_P62100 [chloroplast] + 0.00138054 prot_P62109 [chloroplast] + 0.00172321 prot_P62113 [chloroplast] → O2, oxygen [chloroplast] + 4 H+, proton [thylakoidLumen] + 2 Plastoquinol-9 [chloroplast] | several | 1.10.3.9 | ATZin9_CG10200 and ATZin9_CG10860 and ATZin9_CG10940 and ATZin9_CG11140 and AtCg00070 and AtCg00080 and AtCg00220 and AtCg00270 and AtCg00300 and AtCg00550 and AtCg00560 and AtCg00570 and AtCg00580 and AtCg00690 and AtCg00700 and ATZin9_1G15510 and ATZin9_1G42340 and ATZin9_1G59980 and ATZin9_1G70640 and ATZin9_2G15290 and ATZin9_2G30920 and ATZin9_3G30300 and ATZin9_3G46220 and ATZin9_4G14790 | -
photosystem II | 2 H2O, water [chloroplast] + 4 H+, proton [chloroplast] + 4 Photon [chloroplast] + 2 Plastoquinone-9 [chloroplast] + 0.00585607 prot_G00178 [chloroplast] + 0.00847227 prot_G00239 [chloroplast] + 0.0043989 prot_G00309 [chloroplast] + 0.00851752 prot_G00338 [chloroplast] + 0.00354605 prot_G00453 [chloroplast] + 0.00411388 prot_G00557 [chloroplast] + 0.0105954 prot_G00719 [chloroplast] + 0.00334461 prot_G00950 [chloroplast] + 0.00747528 prot_G00967 [chloroplast] + 0.0033811 prot_G01628 [chloroplast] + 0.0118793 prot_G01639 [chloroplast] + 0.0170967 prot_G01663 [chloroplast] + 0.0254697 prot_G01688 [chloroplast] + 0.0144323 prot_P56761 [chloroplast] + 0.00342562 prot_P56779 [chloroplast] + 0.00150243 prot_P56781 [chloroplast] + 0.0025454 prot_P56782 [chloroplast] + 0.00239724 prot_P56790 [chloroplast] + 0.00163125 prot_P60129 [chloroplast] + 0.00139477 prot_P61839 [chloroplast] + 0.00161446 prot_P62095 [chloroplast] + 0.00152104 prot_P62100 [chloroplast] + 0.00138054 prot_P62109 [chloroplast] + 0.00172321 prot_P62113 [chloroplast] → O2, oxygen [chloroplast] + 4 H+, proton [thylakoidLumen] + 2 Plastoquinol-9 [chloroplast] | several | 1.10.3.9 | ATZin9_CG10200 and ATZin9_CG10860 and ATZin9_CG10870 and ATZin9_CG11200 and AtCg00070 and AtCg00080 and AtCg00220 and AtCg00270 and AtCg00300 and AtCg00550 and AtCg00560 and AtCg00570 and AtCg00580 and AtCg00690 and AtCg00700 and ATZin9_1G15510 and ATZin9_1G42340 and ATZin9_1G59980 and ATZin9_1G70640 and ATZin9_2G15290 and ATZin9_2G30920 and ATZin9_3G30300 and ATZin9_3G46220 and ATZin9_4G14790 | -
photosystem II | 2 H2O, water [chloroplast] + 4 H+, proton [chloroplast] + 4 Photon [chloroplast] + 2 Plastoquinone-9 [chloroplast] + 0.00585607 prot_G00178 [chloroplast] + 0.00847227 prot_G00239 [chloroplast] + 0.0043989 prot_G00309 [chloroplast] + 0.00851752 prot_G00338 [chloroplast] + 0.00354605 prot_G00453 [chloroplast] + 0.00411388 prot_G00557 [chloroplast] + 0.0105954 prot_G00719 [chloroplast] + 0.00334461 prot_G00950 [chloroplast] + 0.00747528 prot_G00967 [chloroplast] + 0.0033811 prot_G01624 [chloroplast] + 0.0118793 prot_G01639 [chloroplast] + 0.0170967 prot_G01652 [chloroplast] + 0.0254697 prot_G01688 [chloroplast] + 0.0144323 prot_P56761 [chloroplast] + 0.00342562 prot_P56779 [chloroplast] + 0.00150243 prot_P56781 [chloroplast] + 0.0025454 prot_P56782 [chloroplast] + 0.00239724 prot_P56790 [chloroplast] + 0.00163125 prot_P60129 [chloroplast] + 0.00139477 prot_P61839 [chloroplast] + 0.00161446 prot_P62095 [chloroplast] + 0.00152104 prot_P62100 [chloroplast] + 0.00138054 prot_P62109 [chloroplast] + 0.00172321 prot_P62113 [chloroplast] → O2, oxygen [chloroplast] + 4 H+, proton [thylakoidLumen] + 2 Plastoquinol-9 [chloroplast] | several | 1.10.3.9 | ATZin9_CG10200 and ATZin9_CG10800 and ATZin9_CG10930 and ATZin9_CG11200 and AtCg00070 and AtCg00080 and AtCg00220 and AtCg00270 and AtCg00300 and AtCg00550 and AtCg00560 and AtCg00570 and AtCg00580 and AtCg00690 and AtCg00700 and ATZin9_1G15510 and ATZin9_1G42340 and ATZin9_1G59980 and ATZin9_1G70640 and ATZin9_2G15290 and ATZin9_2G30920 and ATZin9_3G30300 and ATZin9_3G46220 and ATZin9_4G14790 | -
photosystem II | 2 H2O, water [chloroplast] + 4 H+, proton [chloroplast] + 4 Photon [chloroplast] + 2 Plastoquinone-9 [chloroplast] + 0.00585607 prot_G00178 [chloroplast] + 0.00847227 prot_G00239 [chloroplast] + 0.0043989 prot_G00309 [chloroplast] + 0.00851752 prot_G00338 [chloroplast] + 0.00354605 prot_G00453 [chloroplast] + 0.00411388 prot_G00557 [chloroplast] + 0.0105954 prot_G00719 [chloroplast] + 0.00334461 prot_G00950 [chloroplast] + 0.00747528 prot_G00967 [chloroplast] + 0.0118793 prot_G01639 [chloroplast] + 0.0033811 prot_G01681 [chloroplast] + 0.0170967 prot_G01684 [chloroplast] + 0.0254697 prot_G01688 [chloroplast] + 0.0144323 prot_P56761 [chloroplast] + 0.00342562 prot_P56779 [chloroplast] + 0.00150243 prot_P56781 [chloroplast] + 0.0025454 prot_P56782 [chloroplast] + 0.00239724 prot_P56790 [chloroplast] + 0.00163125 prot_P60129 [chloroplast] + 0.00139477 prot_P61839 [chloroplast] + 0.00161446 prot_P62095 [chloroplast] + 0.00152104 prot_P62100 [chloroplast] + 0.00138054 prot_P62109 [chloroplast] + 0.00172321 prot_P62113 [chloroplast] → O2, oxygen [chloroplast] + 4 H+, proton [thylakoidLumen] + 2 Plastoquinol-9 [chloroplast] | several | 1.10.3.9 | ATZin9_CG10200 and ATZin9_CG10790 and ATZin9_CG10940 and ATZin9_CG11200 and AtCg00070 and AtCg00080 and AtCg00220 and AtCg00270 and AtCg00300 and AtCg00550 and AtCg00560 and AtCg00570 and AtCg00580 and AtCg00690 and AtCg00700 and ATZin9_1G15510 and ATZin9_1G42340 and ATZin9_1G59980 and ATZin9_1G70640 and ATZin9_2G15290 and ATZin9_2G30920 and ATZin9_3G30300 and ATZin9_3G46220 and ATZin9_4G14790 | -
photosystem II | 2 H2O, water [chloroplast] + 4 H+, proton [chloroplast] + 4 Photon [chloroplast] + 2 Plastoquinone-9 [chloroplast] + 0.00585607 prot_G00178 [chloroplast] + 0.00847227 prot_G00239 [chloroplast] + 0.0043989 prot_G00309 [chloroplast] + 0.00851752 prot_G00338 [chloroplast] + 0.00354605 prot_G00453 [chloroplast] + 0.00411388 prot_G00557 [chloroplast] + 0.0105954 prot_G00719 [chloroplast] + 0.00334461 prot_G00950 [chloroplast] + 0.00747528 prot_G00967 [chloroplast] + 0.0230915 prot_G01582 [chloroplast] + 0.0118793 prot_G01639 [chloroplast] + 0.0170967 prot_G01652 [chloroplast] + 0.0033811 prot_G01680 [chloroplast] + 0.0144323 prot_P56761 [chloroplast] + 0.00342562 prot_P56779 [chloroplast] + 0.00150243 prot_P56781 [chloroplast] + 0.0025454 prot_P56782 [chloroplast] + 0.00239724 prot_P56790 [chloroplast] + 0.00163125 prot_P60129 [chloroplast] + 0.00139477 prot_P61839 [chloroplast] + 0.00161446 prot_P62095 [chloroplast] + 0.00152104 prot_P62100 [chloroplast] + 0.00138054 prot_P62109 [chloroplast] + 0.00172321 prot_P62113 [chloroplast] → O2, oxygen [chloroplast] + 4 H+, proton [thylakoidLumen] + 2 Plastoquinol-9 [chloroplast] | several | 1.10.3.9 | ATZin9_CG10440 and ATZin9_CG10550 and ATZin9_CG10930 and ATZin9_CG11200 and AtCg00070 and AtCg00080 and AtCg00220 and AtCg00270 and AtCg00300 and AtCg00550 and AtCg00560 and AtCg00570 and AtCg00580 and AtCg00690 and AtCg00700 and ATZin9_1G15510 and ATZin9_1G42340 and ATZin9_1G59980 and ATZin9_1G70640 and ATZin9_2G15290 and ATZin9_2G30920 and ATZin9_3G30300 and ATZin9_3G46220 and ATZin9_4G14790 | -
photosystem II | 2 H2O, water [chloroplast] + 4 H+, proton [chloroplast] + 4 Photon [chloroplast] + 2 Plastoquinone-9 [chloroplast] + 0.00585607 prot_G00178 [chloroplast] + 0.00847227 prot_G00239 [chloroplast] + 0.0043989 prot_G00309 [chloroplast] + 0.00851752 prot_G00338 [chloroplast] + 0.00354605 prot_G00453 [chloroplast] + 0.00411388 prot_G00557 [chloroplast] + 0.0105954 prot_G00719 [chloroplast] + 0.00334461 prot_G00950 [chloroplast] + 0.00747528 prot_G00967 [chloroplast] + 0.0170967 prot_G01575 [chloroplast] + 0.0230915 prot_G01582 [chloroplast] + 0.0118793 prot_G01639 [chloroplast] + 0.0033811 prot_G01681 [chloroplast] + 0.0144323 prot_P56761 [chloroplast] + 0.00342562 prot_P56779 [chloroplast] + 0.00150243 prot_P56781 [chloroplast] + 0.0025454 prot_P56782 [chloroplast] + 0.00239724 prot_P56790 [chloroplast] + 0.00163125 prot_P60129 [chloroplast] + 0.00139477 prot_P61839 [chloroplast] + 0.00161446 prot_P62095 [chloroplast] + 0.00152104 prot_P62100 [chloroplast] + 0.00138054 prot_P62109 [chloroplast] + 0.00172321 prot_P62113 [chloroplast] → O2, oxygen [chloroplast] + 4 H+, proton [thylakoidLumen] + 2 Plastoquinol-9 [chloroplast] | several | 1.10.3.9 | ATZin9_CG10440 and ATZin9_CG10540 and ATZin9_CG10940 and ATZin9_CG11200 and AtCg00070 and AtCg00080 and AtCg00220 and AtCg00270 and AtCg00300 and AtCg00550 and AtCg00560 and AtCg00570 and AtCg00580 and AtCg00690 and AtCg00700 and ATZin9_1G15510 and ATZin9_1G42340 and ATZin9_1G59980 and ATZin9_1G70640 and ATZin9_2G15290 and ATZin9_2G30920 and ATZin9_3G30300 and ATZin9_3G46220 and ATZin9_4G14790 | -
photosystem II | 2 H2O, water [chloroplast] + 4 H+, proton [chloroplast] + 4 Photon [chloroplast] + 2 Plastoquinone-9 [chloroplast] + 0.00585607 prot_G00178 [chloroplast] + 0.00847227 prot_G00239 [chloroplast] + 0.0043989 prot_G00309 [chloroplast] + 0.00851752 prot_G00338 [chloroplast] + 0.00354605 prot_G00453 [chloroplast] + 0.00411388 prot_G00557 [chloroplast] + 0.0105954 prot_G00719 [chloroplast] + 0.00334461 prot_G00950 [chloroplast] + 0.00747528 prot_G00967 [chloroplast] + 0.0033811 prot_G01628 [chloroplast] + 0.0118793 prot_G01629 [chloroplast] + 0.0170967 prot_G01663 [chloroplast] + 0.0254697 prot_G01688 [chloroplast] + 0.0144323 prot_P56761 [chloroplast] + 0.00342562 prot_P56779 [chloroplast] + 0.00150243 prot_P56781 [chloroplast] + 0.0025454 prot_P56782 [chloroplast] + 0.00239724 prot_P56790 [chloroplast] + 0.00163125 prot_P60129 [chloroplast] + 0.00139477 prot_P61839 [chloroplast] + 0.00161446 prot_P62095 [chloroplast] + 0.00152104 prot_P62100 [chloroplast] + 0.00138054 prot_P62109 [chloroplast] + 0.00172321 prot_P62113 [chloroplast] → O2, oxygen [chloroplast] + 4 H+, proton [thylakoidLumen] + 2 Plastoquinol-9 [chloroplast] | several | 1.10.3.9 | ATZin9_CG10200 and ATZin9_CG10860 and ATZin9_CG10870 and ATZin9_CG11140 and AtCg00070 and AtCg00080 and AtCg00220 and AtCg00270 and AtCg00300 and AtCg00550 and AtCg00560 and AtCg00570 and AtCg00580 and AtCg00690 and AtCg00700 and ATZin9_1G15510 and ATZin9_1G42340 and ATZin9_1G59980 and ATZin9_1G70640 and ATZin9_2G15290 and ATZin9_2G30920 and ATZin9_3G30300 and ATZin9_3G46220 and ATZin9_4G14790 | -
photosystem II | 2 H2O, water [chloroplast] + 4 H+, proton [chloroplast] + 4 Photon [chloroplast] + 2 Plastoquinone-9 [chloroplast] + 0.00585607 prot_G00178 [chloroplast] + 0.00847227 prot_G00239 [chloroplast] + 0.0043989 prot_G00309 [chloroplast] + 0.00851752 prot_G00338 [chloroplast] + 0.00354605 prot_G00453 [chloroplast] + 0.00411388 prot_G00557 [chloroplast] + 0.00334461 prot_G00950 [chloroplast] + 0.00721216 prot_G01160 [chloroplast] + 0.0106338 prot_G01351 [chloroplast] + 0.0230915 prot_G01582 [chloroplast] + 0.0033811 prot_G01624 [chloroplast] + 0.0118793 prot_G01639 [chloroplast] + 0.0170967 prot_G01689 [chloroplast] + 0.0144323 prot_P56761 [chloroplast] + 0.00342562 prot_P56779 [chloroplast] + 0.00150243 prot_P56781 [chloroplast] + 0.0025454 prot_P56782 [chloroplast] + 0.00239724 prot_P56790 [chloroplast] + 0.00163125 prot_P60129 [chloroplast] + 0.00139477 prot_P61839 [chloroplast] + 0.00161446 prot_P62095 [chloroplast] + 0.00152104 prot_P62100 [chloroplast] + 0.00138054 prot_P62109 [chloroplast] + 0.00172321 prot_P62113 [chloroplast] → O2, oxygen [chloroplast] + 4 H+, proton [thylakoidLumen] + 2 Plastoquinol-9 [chloroplast] | several | 1.10.3.9 | ATZin9_CG10320 and ATZin9_CG10440 and ATZin9_CG10800 and ATZin9_CG11200 and AtCg00070 and AtCg00080 and AtCg00220 and AtCg00270 and AtCg00300 and AtCg00550 and AtCg00560 and AtCg00570 and AtCg00580 and AtCg00690 and AtCg00700 and ATZin9_1G15510 and ATZin9_1G42340 and ATZin9_1G59980 and ATZin9_1G70640 and ATZin9_2G15290 and ATZin9_2G30920 and ATZin9_3G30300 and ATZin9_4G28790 and ATZin9_5G64690 | -
photosystem II | 2 H2O, water [chloroplast] + 4 H+, proton [chloroplast] + 4 Photon [chloroplast] + 2 Plastoquinone-9 [chloroplast] + 0.00585607 prot_G00178 [chloroplast] + 0.00847227 prot_G00239 [chloroplast] + 0.0043989 prot_G00309 [chloroplast] + 0.00851752 prot_G00338 [chloroplast] + 0.00354605 prot_G00453 [chloroplast] + 0.00411388 prot_G00557 [chloroplast] + 0.0105954 prot_G00719 [chloroplast] + 0.00334461 prot_G00950 [chloroplast] + 0.00747528 prot_G00967 [chloroplast] + 0.0033811 prot_G01624 [chloroplast] + 0.0118793 prot_G01629 [chloroplast] + 0.0170967 prot_G01652 [chloroplast] + 0.0254697 prot_G01688 [chloroplast] + 0.0144323 prot_P56761 [chloroplast] + 0.00342562 prot_P56779 [chloroplast] + 0.00150243 prot_P56781 [chloroplast] + 0.0025454 prot_P56782 [chloroplast] + 0.00239724 prot_P56790 [chloroplast] + 0.00163125 prot_P60129 [chloroplast] + 0.00139477 prot_P61839 [chloroplast] + 0.00161446 prot_P62095 [chloroplast] + 0.00152104 prot_P62100 [chloroplast] + 0.00138054 prot_P62109 [chloroplast] + 0.00172321 prot_P62113 [chloroplast] → O2, oxygen [chloroplast] + 4 H+, proton [thylakoidLumen] + 2 Plastoquinol-9 [chloroplast] | several | 1.10.3.9 | ATZin9_CG10200 and ATZin9_CG10800 and ATZin9_CG10930 and ATZin9_CG11140 and AtCg00070 and AtCg00080 and AtCg00220 and AtCg00270 and AtCg00300 and AtCg00550 and AtCg00560 and AtCg00570 and AtCg00580 and AtCg00690 and AtCg00700 and ATZin9_1G15510 and ATZin9_1G42340 and ATZin9_1G59980 and ATZin9_1G70640 and ATZin9_2G15290 and ATZin9_2G30920 and ATZin9_3G30300 and ATZin9_3G46220 and ATZin9_4G14790 | -
photosystem II | 2 H2O, water [chloroplast] + 4 H+, proton [chloroplast] + 4 Photon [chloroplast] + 2 Plastoquinone-9 [chloroplast] + 0.00585607 prot_G00178 [chloroplast] + 0.00847227 prot_G00239 [chloroplast] + 0.0043989 prot_G00309 [chloroplast] + 0.00851752 prot_G00338 [chloroplast] + 0.00354605 prot_G00453 [chloroplast] + 0.00411388 prot_G00557 [chloroplast] + 0.0105954 prot_G00719 [chloroplast] + 0.00334461 prot_G00950 [chloroplast] + 0.00747528 prot_G00967 [chloroplast] + 0.0118793 prot_G01629 [chloroplast] + 0.0033811 prot_G01681 [chloroplast] + 0.0170967 prot_G01684 [chloroplast] + 0.0254697 prot_G01688 [chloroplast] + 0.0144323 prot_P56761 [chloroplast] + 0.00342562 prot_P56779 [chloroplast] + 0.00150243 prot_P56781 [chloroplast] + 0.0025454 prot_P56782 [chloroplast] + 0.00239724 prot_P56790 [chloroplast] + 0.00163125 prot_P60129 [chloroplast] + 0.00139477 prot_P61839 [chloroplast] + 0.00161446 prot_P62095 [chloroplast] + 0.00152104 prot_P62100 [chloroplast] + 0.00138054 prot_P62109 [chloroplast] + 0.00172321 prot_P62113 [chloroplast] → O2, oxygen [chloroplast] + 4 H+, proton [thylakoidLumen] + 2 Plastoquinol-9 [chloroplast] | several | 1.10.3.9 | ATZin9_CG10200 and ATZin9_CG10790 and ATZin9_CG10940 and ATZin9_CG11140 and AtCg00070 and AtCg00080 and AtCg00220 and AtCg00270 and AtCg00300 and AtCg00550 and AtCg00560 and AtCg00570 and AtCg00580 and AtCg00690 and AtCg00700 and ATZin9_1G15510 and ATZin9_1G42340 and ATZin9_1G59980 and ATZin9_1G70640 and ATZin9_2G15290 and ATZin9_2G30920 and ATZin9_3G30300 and ATZin9_3G46220 and ATZin9_4G14790 | -
photosystem II | 2 H2O, water [chloroplast] + 4 H+, proton [chloroplast] + 4 Photon [chloroplast] + 2 Plastoquinone-9 [chloroplast] + 0.00585607 prot_G00178 [chloroplast] + 0.00847227 prot_G00239 [chloroplast] + 0.0043989 prot_G00309 [chloroplast] + 0.00851752 prot_G00338 [chloroplast] + 0.00354605 prot_G00453 [chloroplast] + 0.00411388 prot_G00557 [chloroplast] + 0.0105954 prot_G00719 [chloroplast] + 0.00334461 prot_G00950 [chloroplast] + 0.00747528 prot_G00967 [chloroplast] + 0.0230915 prot_G01582 [chloroplast] + 0.0118793 prot_G01629 [chloroplast] + 0.0170967 prot_G01652 [chloroplast] + 0.0033811 prot_G01680 [chloroplast] + 0.0144323 prot_P56761 [chloroplast] + 0.00342562 prot_P56779 [chloroplast] + 0.00150243 prot_P56781 [chloroplast] + 0.0025454 prot_P56782 [chloroplast] + 0.00239724 prot_P56790 [chloroplast] + 0.00163125 prot_P60129 [chloroplast] + 0.00139477 prot_P61839 [chloroplast] + 0.00161446 prot_P62095 [chloroplast] + 0.00152104 prot_P62100 [chloroplast] + 0.00138054 prot_P62109 [chloroplast] + 0.00172321 prot_P62113 [chloroplast] → O2, oxygen [chloroplast] + 4 H+, proton [thylakoidLumen] + 2 Plastoquinol-9 [chloroplast] | several | 1.10.3.9 | ATZin9_CG10440 and ATZin9_CG10550 and ATZin9_CG10930 and ATZin9_CG11140 and AtCg00070 and AtCg00080 and AtCg00220 and AtCg00270 and AtCg00300 and AtCg00550 and AtCg00560 and AtCg00570 and AtCg00580 and AtCg00690 and AtCg00700 and ATZin9_1G15510 and ATZin9_1G42340 and ATZin9_1G59980 and ATZin9_1G70640 and ATZin9_2G15290 and ATZin9_2G30920 and ATZin9_3G30300 and ATZin9_3G46220 and ATZin9_4G14790 | -
photosystem II | 2 H2O, water [chloroplast] + 4 H+, proton [chloroplast] + 4 Photon [chloroplast] + 2 Plastoquinone-9 [chloroplast] + 0.00585607 prot_G00178 [chloroplast] + 0.00847227 prot_G00239 [chloroplast] + 0.0043989 prot_G00309 [chloroplast] + 0.00851752 prot_G00338 [chloroplast] + 0.00354605 prot_G00453 [chloroplast] + 0.00411388 prot_G00557 [chloroplast] + 0.0105954 prot_G00719 [chloroplast] + 0.00334461 prot_G00950 [chloroplast] + 0.00747528 prot_G00967 [chloroplast] + 0.0170967 prot_G01575 [chloroplast] + 0.0230915 prot_G01582 [chloroplast] + 0.0118793 prot_G01629 [chloroplast] + 0.0033811 prot_G01681 [chloroplast] + 0.0144323 prot_P56761 [chloroplast] + 0.00342562 prot_P56779 [chloroplast] + 0.00150243 prot_P56781 [chloroplast] + 0.0025454 prot_P56782 [chloroplast] + 0.00239724 prot_P56790 [chloroplast] + 0.00163125 prot_P60129 [chloroplast] + 0.00139477 prot_P61839 [chloroplast] + 0.00161446 prot_P62095 [chloroplast] + 0.00152104 prot_P62100 [chloroplast] + 0.00138054 prot_P62109 [chloroplast] + 0.00172321 prot_P62113 [chloroplast] → O2, oxygen [chloroplast] + 4 H+, proton [thylakoidLumen] + 2 Plastoquinol-9 [chloroplast] | several | 1.10.3.9 | ATZin9_CG10440 and ATZin9_CG10540 and ATZin9_CG10940 and ATZin9_CG11140 and AtCg00070 and AtCg00080 and AtCg00220 and AtCg00270 and AtCg00300 and AtCg00550 and AtCg00560 and AtCg00570 and AtCg00580 and AtCg00690 and AtCg00700 and ATZin9_1G15510 and ATZin9_1G42340 and ATZin9_1G59980 and ATZin9_1G70640 and ATZin9_2G15290 and ATZin9_2G30920 and ATZin9_3G30300 and ATZin9_3G46220 and ATZin9_4G14790 | -
photosystem II | 2 H2O, water [chloroplast] + 4 H+, proton [chloroplast] + 4 Photon [chloroplast] + 2 Plastoquinone-9 [chloroplast] + 0.00585607 prot_G00178 [chloroplast] + 0.00847227 prot_G00239 [chloroplast] + 0.0043989 prot_G00309 [chloroplast] + 0.00851752 prot_G00338 [chloroplast] + 0.00354605 prot_G00453 [chloroplast] + 0.00411388 prot_G00557 [chloroplast] + 0.0105954 prot_G00719 [chloroplast] + 0.00334461 prot_G00950 [chloroplast] + 0.00747528 prot_G00967 [chloroplast] + 0.0033811 prot_G01624 [chloroplast] + 0.0118793 prot_G01639 [chloroplast] + 0.0170967 prot_G01663 [chloroplast] + 0.0254697 prot_G01688 [chloroplast] + 0.0144323 prot_P56761 [chloroplast] + 0.00342562 prot_P56779 [chloroplast] + 0.00150243 prot_P56781 [chloroplast] + 0.0025454 prot_P56782 [chloroplast] + 0.00239724 prot_P56790 [chloroplast] + 0.00163125 prot_P60129 [chloroplast] + 0.00139477 prot_P61839 [chloroplast] + 0.00161446 prot_P62095 [chloroplast] + 0.00152104 prot_P62100 [chloroplast] + 0.00138054 prot_P62109 [chloroplast] + 0.00172321 prot_P62113 [chloroplast] → O2, oxygen [chloroplast] + 4 H+, proton [thylakoidLumen] + 2 Plastoquinol-9 [chloroplast] | several | 1.10.3.9 | ATZin9_CG10200 and ATZin9_CG10800 and ATZin9_CG10860 and ATZin9_CG11200 and AtCg00070 and AtCg00080 and AtCg00220 and AtCg00270 and AtCg00300 and AtCg00550 and AtCg00560 and AtCg00570 and AtCg00580 and AtCg00690 and AtCg00700 and ATZin9_1G15510 and ATZin9_1G42340 and ATZin9_1G59980 and ATZin9_1G70640 and ATZin9_2G15290 and ATZin9_2G30920 and ATZin9_3G30300 and ATZin9_3G46220 and ATZin9_4G14790 | -
photosystem II | 2 H2O, water [chloroplast] + 4 H+, proton [chloroplast] + 4 Photon [chloroplast] + 2 Plastoquinone-9 [chloroplast] + 0.00585607 prot_G00178 [chloroplast] + 0.00847227 prot_G00239 [chloroplast] + 0.0043989 prot_G00309 [chloroplast] + 0.00851752 prot_G00338 [chloroplast] + 0.00354605 prot_G00453 [chloroplast] + 0.00411388 prot_G00557 [chloroplast] + 0.0105954 prot_G00719 [chloroplast] + 0.00334461 prot_G00950 [chloroplast] + 0.00747528 prot_G00967 [chloroplast] + 0.0033811 prot_G01628 [chloroplast] + 0.0118793 prot_G01639 [chloroplast] + 0.0170967 prot_G01684 [chloroplast] + 0.0254697 prot_G01688 [chloroplast] + 0.0144323 prot_P56761 [chloroplast] + 0.00342562 prot_P56779 [chloroplast] + 0.00150243 prot_P56781 [chloroplast] + 0.0025454 prot_P56782 [chloroplast] + 0.00239724 prot_P56790 [chloroplast] + 0.00163125 prot_P60129 [chloroplast] + 0.00139477 prot_P61839 [chloroplast] + 0.00161446 prot_P62095 [chloroplast] + 0.00152104 prot_P62100 [chloroplast] + 0.00138054 prot_P62109 [chloroplast] + 0.00172321 prot_P62113 [chloroplast] → O2, oxygen [chloroplast] + 4 H+, proton [thylakoidLumen] + 2 Plastoquinol-9 [chloroplast] | several | 1.10.3.9 | ATZin9_CG10200 and ATZin9_CG10790 and ATZin9_CG10870 and ATZin9_CG11200 and AtCg00070 and AtCg00080 and AtCg00220 and AtCg00270 and AtCg00300 and AtCg00550 and AtCg00560 and AtCg00570 and AtCg00580 and AtCg00690 and AtCg00700 and ATZin9_1G15510 and ATZin9_1G42340 and ATZin9_1G59980 and ATZin9_1G70640 and ATZin9_2G15290 and ATZin9_2G30920 and ATZin9_3G30300 and ATZin9_3G46220 and ATZin9_4G14790 | -
photosystem II | 2 H2O, water [chloroplast] + 4 H+, proton [chloroplast] + 4 Photon [chloroplast] + 2 Plastoquinone-9 [chloroplast] + 0.00585607 prot_G00178 [chloroplast] + 0.00847227 prot_G00239 [chloroplast] + 0.0043989 prot_G00309 [chloroplast] + 0.00851752 prot_G00338 [chloroplast] + 0.00354605 prot_G00453 [chloroplast] + 0.00411388 prot_G00557 [chloroplast] + 0.0105954 prot_G00719 [chloroplast] + 0.00334461 prot_G00950 [chloroplast] + 0.00747528 prot_G00967 [chloroplast] + 0.0230915 prot_G01582 [chloroplast] + 0.0118793 prot_G01639 [chloroplast] + 0.0170967 prot_G01663 [chloroplast] + 0.0033811 prot_G01680 [chloroplast] + 0.0144323 prot_P56761 [chloroplast] + 0.00342562 prot_P56779 [chloroplast] + 0.00150243 prot_P56781 [chloroplast] + 0.0025454 prot_P56782 [chloroplast] + 0.00239724 prot_P56790 [chloroplast] + 0.00163125 prot_P60129 [chloroplast] + 0.00139477 prot_P61839 [chloroplast] + 0.00161446 prot_P62095 [chloroplast] + 0.00152104 prot_P62100 [chloroplast] + 0.00138054 prot_P62109 [chloroplast] + 0.00172321 prot_P62113 [chloroplast] → O2, oxygen [chloroplast] + 4 H+, proton [thylakoidLumen] + 2 Plastoquinol-9 [chloroplast] | several | 1.10.3.9 | ATZin9_CG10440 and ATZin9_CG10550 and ATZin9_CG10860 and ATZin9_CG11200 and AtCg00070 and AtCg00080 and AtCg00220 and AtCg00270 and AtCg00300 and AtCg00550 and AtCg00560 and AtCg00570 and AtCg00580 and AtCg00690 and AtCg00700 and ATZin9_1G15510 and ATZin9_1G42340 and ATZin9_1G59980 and ATZin9_1G70640 and ATZin9_2G15290 and ATZin9_2G30920 and ATZin9_3G30300 and ATZin9_3G46220 and ATZin9_4G14790 | -
photosystem II | 2 H2O, water [chloroplast] + 4 H+, proton [chloroplast] + 4 Photon [chloroplast] + 2 Plastoquinone-9 [chloroplast] + 0.00585607 prot_G00178 [chloroplast] + 0.00847227 prot_G00239 [chloroplast] + 0.0043989 prot_G00309 [chloroplast] + 0.00851752 prot_G00338 [chloroplast] + 0.00354605 prot_G00453 [chloroplast] + 0.00411388 prot_G00557 [chloroplast] + 0.0105954 prot_G00719 [chloroplast] + 0.00334461 prot_G00950 [chloroplast] + 0.00747528 prot_G00967 [chloroplast] + 0.0170967 prot_G01575 [chloroplast] + 0.0230915 prot_G01582 [chloroplast] + 0.0033811 prot_G01628 [chloroplast] + 0.0118793 prot_G01639 [chloroplast] + 0.0144323 prot_P56761 [chloroplast] + 0.00342562 prot_P56779 [chloroplast] + 0.00150243 prot_P56781 [chloroplast] + 0.0025454 prot_P56782 [chloroplast] + 0.00239724 prot_P56790 [chloroplast] + 0.00163125 prot_P60129 [chloroplast] + 0.00139477 prot_P61839 [chloroplast] + 0.00161446 prot_P62095 [chloroplast] + 0.00152104 prot_P62100 [chloroplast] + 0.00138054 prot_P62109 [chloroplast] + 0.00172321 prot_P62113 [chloroplast] → O2, oxygen [chloroplast] + 4 H+, proton [thylakoidLumen] + 2 Plastoquinol-9 [chloroplast] | several | 1.10.3.9 | ATZin9_CG10440 and ATZin9_CG10540 and ATZin9_CG10870 and ATZin9_CG11200 and AtCg00070 and AtCg00080 and AtCg00220 and AtCg00270 and AtCg00300 and AtCg00550 and AtCg00560 and AtCg00570 and AtCg00580 and AtCg00690 and AtCg00700 and ATZin9_1G15510 and ATZin9_1G42340 and ATZin9_1G59980 and ATZin9_1G70640 and ATZin9_2G15290 and ATZin9_2G30920 and ATZin9_3G30300 and ATZin9_3G46220 and ATZin9_4G14790 | -
photosystem II | 2 H2O, water [chloroplast] + 4 H+, proton [chloroplast] + 4 Photon [chloroplast] + 2 Plastoquinone-9 [chloroplast] + 0.00585607 prot_G00178 [chloroplast] + 0.00847227 prot_G00239 [chloroplast] + 0.0043989 prot_G00309 [chloroplast] + 0.00851752 prot_G00338 [chloroplast] + 0.00354605 prot_G00453 [chloroplast] + 0.00411388 prot_G00557 [chloroplast] + 0.0105954 prot_G00719 [chloroplast] + 0.00334461 prot_G00950 [chloroplast] + 0.00747528 prot_G00967 [chloroplast] + 0.0033811 prot_G01624 [chloroplast] + 0.0118793 prot_G01629 [chloroplast] + 0.0170967 prot_G01663 [chloroplast] + 0.0254697 prot_G01688 [chloroplast] + 0.0144323 prot_P56761 [chloroplast] + 0.00342562 prot_P56779 [chloroplast] + 0.00150243 prot_P56781 [chloroplast] + 0.0025454 prot_P56782 [chloroplast] + 0.00239724 prot_P56790 [chloroplast] + 0.00163125 prot_P60129 [chloroplast] + 0.00139477 prot_P61839 [chloroplast] + 0.00161446 prot_P62095 [chloroplast] + 0.00152104 prot_P62100 [chloroplast] + 0.00138054 prot_P62109 [chloroplast] + 0.00172321 prot_P62113 [chloroplast] → O2, oxygen [chloroplast] + 4 H+, proton [thylakoidLumen] + 2 Plastoquinol-9 [chloroplast] | several | 1.10.3.9 | ATZin9_CG10200 and ATZin9_CG10800 and ATZin9_CG10860 and ATZin9_CG11140 and AtCg00070 and AtCg00080 and AtCg00220 and AtCg00270 and AtCg00300 and AtCg00550 and AtCg00560 and AtCg00570 and AtCg00580 and AtCg00690 and AtCg00700 and ATZin9_1G15510 and ATZin9_1G42340 and ATZin9_1G59980 and ATZin9_1G70640 and ATZin9_2G15290 and ATZin9_2G30920 and ATZin9_3G30300 and ATZin9_3G46220 and ATZin9_4G14790 | -
photosystem II | 2 H2O, water [chloroplast] + 4 H+, proton [chloroplast] + 4 Photon [chloroplast] + 2 Plastoquinone-9 [chloroplast] + 0.00585607 prot_G00178 [chloroplast] + 0.00847227 prot_G00239 [chloroplast] + 0.0043989 prot_G00309 [chloroplast] + 0.00851752 prot_G00338 [chloroplast] + 0.00354605 prot_G00453 [chloroplast] + 0.00411388 prot_G00557 [chloroplast] + 0.0105954 prot_G00719 [chloroplast] + 0.00334461 prot_G00950 [chloroplast] + 0.00747528 prot_G00967 [chloroplast] + 0.0033811 prot_G01628 [chloroplast] + 0.0118793 prot_G01629 [chloroplast] + 0.0170967 prot_G01684 [chloroplast] + 0.0254697 prot_G01688 [chloroplast] + 0.0144323 prot_P56761 [chloroplast] + 0.00342562 prot_P56779 [chloroplast] + 0.00150243 prot_P56781 [chloroplast] + 0.0025454 prot_P56782 [chloroplast] + 0.00239724 prot_P56790 [chloroplast] + 0.00163125 prot_P60129 [chloroplast] + 0.00139477 prot_P61839 [chloroplast] + 0.00161446 prot_P62095 [chloroplast] + 0.00152104 prot_P62100 [chloroplast] + 0.00138054 prot_P62109 [chloroplast] + 0.00172321 prot_P62113 [chloroplast] → O2, oxygen [chloroplast] + 4 H+, proton [thylakoidLumen] + 2 Plastoquinol-9 [chloroplast] | several | 1.10.3.9 | ATZin9_CG10200 and ATZin9_CG10790 and ATZin9_CG10870 and ATZin9_CG11140 and AtCg00070 and AtCg00080 and AtCg00220 and AtCg00270 and AtCg00300 and AtCg00550 and AtCg00560 and AtCg00570 and AtCg00580 and AtCg00690 and AtCg00700 and ATZin9_1G15510 and ATZin9_1G42340 and ATZin9_1G59980 and ATZin9_1G70640 and ATZin9_2G15290 and ATZin9_2G30920 and ATZin9_3G30300 and ATZin9_3G46220 and ATZin9_4G14790 | -
photosystem II | 2 H2O, water [chloroplast] + 4 H+, proton [chloroplast] + 4 Photon [chloroplast] + 2 Plastoquinone-9 [chloroplast] + 0.00585607 prot_G00178 [chloroplast] + 0.00847227 prot_G00239 [chloroplast] + 0.0043989 prot_G00309 [chloroplast] + 0.00851752 prot_G00338 [chloroplast] + 0.00354605 prot_G00453 [chloroplast] + 0.00411388 prot_G00557 [chloroplast] + 0.00334461 prot_G00950 [chloroplast] + 0.00721216 prot_G01160 [chloroplast] + 0.0106338 prot_G01351 [chloroplast] + 0.0118793 prot_G01629 [chloroplast] + 0.0170967 prot_G01663 [chloroplast] + 0.0033811 prot_G01680 [chloroplast] + 0.0254697 prot_G01688 [chloroplast] + 0.0144323 prot_P56761 [chloroplast] + 0.00342562 prot_P56779 [chloroplast] + 0.00150243 prot_P56781 [chloroplast] + 0.0025454 prot_P56782 [chloroplast] + 0.00239724 prot_P56790 [chloroplast] + 0.00163125 prot_P60129 [chloroplast] + 0.00139477 prot_P61839 [chloroplast] + 0.00161446 prot_P62095 [chloroplast] + 0.00152104 prot_P62100 [chloroplast] + 0.00138054 prot_P62109 [chloroplast] + 0.00172321 prot_P62113 [chloroplast] → O2, oxygen [chloroplast] + 4 H+, proton [thylakoidLumen] + 2 Plastoquinol-9 [chloroplast] | several | 1.10.3.9 | ATZin9_CG10200 and ATZin9_CG10550 and ATZin9_CG10860 and ATZin9_CG11140 and AtCg00070 and AtCg00080 and AtCg00220 and AtCg00270 and AtCg00300 and AtCg00550 and AtCg00560 and AtCg00570 and AtCg00580 and AtCg00690 and AtCg00700 and ATZin9_1G15510 and ATZin9_1G42340 and ATZin9_1G59980 and ATZin9_1G70640 and ATZin9_2G15290 and ATZin9_2G30920 and ATZin9_3G30300 and ATZin9_4G28790 and ATZin9_5G64690 | -